AGORA 1.03 Pseudobutyrivibrio ruminis AD2017: Glycerophospholipid metabolism
Organism: Pseudobutyrivibrio ruminis AD2017
143 reactions and 19 genes.

1. 14-methyl-hexa-decanoyl-ACP[acyl-carrier-protein] transferase
   14-methyl-hexa-decanoyl-ACP + Coenzyme A <=> acyl carrier protein + fa12coa,Anteiso-C17:0 CoA Anteisoheptadecanoyl-CoA  (cytosol)
   Genes: g.208698.CDS.1635

2. 2-methylbutanoyl-CoA[acyl-carrier-protein] transferase
   2-methylbutanoyl-CoA(4-) + acyl carrier protein <=> 2-methylbutanoyl-ACP,2-methylbutyryl-ACP + Coenzyme A  (cytosol)
   Genes: g.208698.CDS.1635

3. 12-methyl-tetra-decanoyl-ACP[acyl-carrier-protein] transferase
   12-methyl-tetra-decanoyl-ACP + Coenzyme A <=> acyl carrier protein + fa4coa,Anteiso-C15:0 CoA Anteisopentadecanoyl-CoA  (cytosol)
   Genes: g.208698.CDS.1635

4. 2-methylpropionyl-CoA[acyl-carrier-protein] transferase
   acyl carrier protein + isobutyryl-CoA(4-) <=> 2-methylpropionyl-ACP,isobutyryl-ACP + Coenzyme A  (cytosol)
   Genes: g.208698.CDS.1635

5. 14-methyl-pentadecanoyl-ACP[acyl-carrier-protein] transferase
   14-methyl-pentadecanoyl-ACP + Coenzyme A <=> acyl carrier protein + fa6coa,Iso-C16:0 CoA Isohexadecanoyl-CoA  (cytosol)
   Genes: g.208698.CDS.1635

6. 15-methyl-hexa-decanoyl-ACP[acyl-carrier-protein] transferase
   15-methyl-hexa-decanoyl-ACP + Coenzyme A <=> acyl carrier protein + fa11coa, Iso-C17:0 CoA Isoheptadecanoyl-CoA  (cytosol)
   Genes: g.208698.CDS.1635

7. 13-methyl-tetra-decanoyl-ACP[acyl-carrier-protein] transferase
   13-methyl-tetra-decanoyl-ACP + Coenzyme A <=> acyl carrier protein + fa3coa,Iso-C15:0 CoA Isopentadecanoyl-CoA  (cytosol)
   Genes: g.208698.CDS.1635

8. 12-methyl-tridecanoyl-ACP[acyl-carrier-protein] transferase
   12-methyl-tridecanoyl-ACP + Coenzyme A <=> acyl carrier protein + fa1coa,Iso-C14:0 CoA Isotetradecanoyl-CoA  (cytosol)
   Genes: g.208698.CDS.1635

9. 3-methylbutanoyl-CoA[acyl-carrier-protein] transferase
   acyl carrier protein + Isovaleryl-CoA <=> 3-methylbutanoyl-ACP,isovaleryl-ACP + Coenzyme A  (cytosol)
   Genes: g.208698.CDS.1635

10. hexadecanoyl-ACP[acyl-carrier-protein] transferase
   Coenzyme A + Palmitoyl-ACP (n-C16:0ACP) <=> acyl carrier protein + Palmitoyl-CoA (n-C16:0CoA)  (cytosol)
   Genes: g.208698.CDS.1635

11. stearyl-ACP[acyl-carrier-protein] transferase
   Coenzyme A + Octadecanoyl-ACP (n-C18:0ACP) <=> acyl carrier protein + Stearoyl-CoA (n-C18:0CoA)  (cytosol)
   Genes: g.208698.CDS.1635

12. tetradecanoyl-ACP[acyl-carrier-protein] transferase
   Coenzyme A + Myristoyl-ACP (n-C14:0ACP) <=> acyl carrier protein + Tetradecanoyl-CoA (n-C14:0CoA)  (cytosol)
   Genes: g.208698.CDS.1635

13. myristoyl-1-acylglycerol-3-phosphate O-acyltransferase
   1-tetradecanoyl-sn-glycerol 3-phosphate + Tetradecanoyl-CoA (n-C14:0CoA) => Coenzyme A + 1,2-ditetradecanoyl-sn-glycerol 3-phosphate  (cytosol)
   Genes: g.208698.CDS.338 or g.208698.CDS.745

14. CDP-diacylglycerol synthetase (n-C14:0), EC 2.7.7.41
   CTP + proton + 1,2-ditetradecanoyl-sn-glycerol 3-phosphate => CDP-1,2-ditetradecanoylglycerol + Diphosphate  (cytosol)
   Genes: g.208698.CDS.89

15. Phosphatidylglycerol synthase (n-C14:0)
   CDP-1,2-ditetradecanoylglycerol + Glycerol 3-phosphate => CMP + proton + Phosphatidylglycerophosphate (ditetradecanoyl, n-C14:0)  (cytosol)
   Genes: g.208698.CDS.144

16. phosphatidylglycerol phosphate phosphatase (n-C14:0)
   Water + Phosphatidylglycerophosphate (ditetradecanoyl, n-C14:0) => Phosphatidylglycerol (ditetradecanoyl, n-C14:0) + hydrogenphosphate  (cytosol)
   Genes: g.208698.CDS.1332

17. stearoyl-1-acylglycerol-3-phosphate O-acyltransferase
   1-octadecanoyl-sn-glycerol 3-phosphate + Stearoyl-CoA (n-C18:0CoA) => Coenzyme A + 1,2-dioctadecanoyl-sn-glycerol 3-phosphate  (cytosol)
   Genes: g.208698.CDS.745 or g.208698.CDS.338

18. CDP-diacylglycerol synthetase (n-C18:0), EC 2.7.7.41
   CTP + proton + 1,2-dioctadecanoyl-sn-glycerol 3-phosphate => CDP-1,2-dioctadecanoylglycerol + Diphosphate  (cytosol)
   Genes: g.208698.CDS.89

19. Phosphatidylglycerol synthase (n-C18:0), EC 2.7.8.5
   CDP-1,2-dioctadecanoylglycerol + Glycerol 3-phosphate => CMP + proton + Phosphatidylglycerophosphate (dioctadecanoyl, n-C18:0)  (cytosol)
   Genes: g.208698.CDS.144

20. phosphatidylglycerol phosphate phosphatase (n-C18:0), EC 3.1.3.27
   Water + Phosphatidylglycerophosphate (dioctadecanoyl, n-C18:0) => Phosphatidylglycerol (dioctadecanoyl, n-C18:0) + hydrogenphosphate  (cytosol)
   Genes: g.208698.CDS.1332

21. stearoyl-cardiolipin synthase
   2 Phosphatidylglycerol (dioctadecanoyl, n-C18:0) <=> cardiolipin (tetraoctadecanoyl, n-C18:0) + Glycerol  (cytosol)
   Genes: unknown gene

22. anteisoheptadecanoyl-cardiolipin synthase
   2 Phosphatidylglycerol (14-methyl-hexadecanoyl, anteiso-C17) <=> cardiolipin (14-methyl-hexadecanoyl, anteiso-C17) + Glycerol  (cytosol)
   Genes: unknown gene

23. isoheptadecanoyl-cardiolipin synthase
   2 Phosphatidylglycerol (15-methyl-hexadecanoyl, iso-C17) <=> cardiolipin (15-methyl-hexadecanoyl, iso-C17) + Glycerol  (cytosol)
   Genes: unknown gene

24. Glycerol Kinase, EC 2.7.1.30
   ATP + Glycerol => ADP + Glycerol 3-phosphate + proton  (cytosol)
   Genes: g.208698.CDS.1388

25. glycerol-3-phosphate acyltransferase (C12:0), EC 2.3.1.15
   Dodecanoyl-ACP (n-C12:0ACP) + Glycerol 3-phosphate => 1-acyl-sn-glycerol 3-phosphate(2-) + acyl carrier protein  (cytosol)
   Genes: g.208698.CDS.885 and (g.208698.CDS.2103 or g.208698.CDS.752)

26. 1-tetradecanoyl-sn-glycerol 3-phosphate O-acyltransferase (n-C12:0), EC 2.3.1.51
   1-acyl-sn-glycerol 3-phosphate(2-) + Dodecanoyl-ACP (n-C12:0ACP) => acyl carrier protein + 1,2-didodecanoyl-sn-glycerol 3-phosphate  (cytosol)
   Genes: g.208698.CDS.338 or g.208698.CDS.745

27. CDP-diacylglycerol synthetase (n-C12:0), EC 2.7.7.41
   CTP + proton + 1,2-didodecanoyl-sn-glycerol 3-phosphate => CDP-1,2-didodecanoylglycerol + Diphosphate  (cytosol)
   Genes: g.208698.CDS.89

28. Phosphatidylglycerol synthase (n-C12:0), EC 2.7.8.5
   CDP-1,2-didodecanoylglycerol + Glycerol 3-phosphate => CMP + proton + Phosphatidylglycerophosphate (didodecanoyl, n-C12:0)  (cytosol)
   Genes: g.208698.CDS.144

29. phosphatidylglycerol phosphate phosphatase (n-C14:0), EC 3.1.3.27
   Water + Phosphatidylglycerophosphate (didodecanoyl, n-C12:0) => Phosphatidylglycerol (didodecanoyl, n-C12:0) + hydrogenphosphate  (cytosol)
   Genes: g.208698.CDS.1332

30. Lysophospholipase L1 (2-acylglycerophosphotidate, n-C12:0)
   1-acyl-sn-glycerol 3-phosphate(2-) + Water => laurate + Glycerol 3-phosphate + proton  (cytosol)
   Genes: g.208698.CDS.1219 or g.208698.CDS.1583

31. glycerol-3-phosphate acyltransferase (C14:0), EC 2.3.1.15
   Glycerol 3-phosphate + Myristoyl-ACP (n-C14:0ACP) => 1-tetradecanoyl-sn-glycerol 3-phosphate + acyl carrier protein  (cytosol)
   Genes: g.208698.CDS.885 and (g.208698.CDS.752 or g.208698.CDS.2103)

32. 1-tetradecanoyl-sn-glycerol 3-phosphate O-acyltransferase (n-C14:0), EC 2.3.1.51
   1-tetradecanoyl-sn-glycerol 3-phosphate + Myristoyl-ACP (n-C14:0ACP) => acyl carrier protein + 1,2-ditetradecanoyl-sn-glycerol 3-phosphate  (cytosol)
   Genes: g.208698.CDS.745 or g.208698.CDS.338

33. Lysophospholipase L1 (2-acylglycerophosphotidate, n-C14:0)
   1-tetradecanoyl-sn-glycerol 3-phosphate + Water => Glycerol 3-phosphate + proton + tetradecanoate (n-C14:0)  (cytosol)
   Genes: g.208698.CDS.1219 or g.208698.CDS.1583

34. glycerol-3-phosphate acyltransferase (C14:1), EC 2.3.1.15
   Glycerol 3-phosphate + cis-tetradec-7-enoyl-[acyl-carrier protein] (n-C14:1) => 1-tetradec-7-enoyl-sn-glycerol 3-phosphate + acyl carrier protein  (cytosol)
   Genes: (g.208698.CDS.752 or g.208698.CDS.2103) and g.208698.CDS.885

35. 1-tetradec-7-enoyl-sn-glycerol 3-phosphate O-acyltransferase (n-C14:1), EC 2.3.1.51
   1-tetradec-7-enoyl-sn-glycerol 3-phosphate + cis-tetradec-7-enoyl-[acyl-carrier protein] (n-C14:1) => acyl carrier protein + 1,2-ditetradec-7-enoyl-sn-glycerol 3-phosphate  (cytosol)
   Genes: g.208698.CDS.745 or g.208698.CDS.338

36. CDP-diacylglycerol synthetase (n-C14:1), EC 2.7.7.41
   CTP + proton + 1,2-ditetradec-7-enoyl-sn-glycerol 3-phosphate => CDP-1,2-ditetradec-7-enoylglycerol + Diphosphate  (cytosol)
   Genes: g.208698.CDS.89

37. Phosphatidylglycerol synthase (n-C14:1)
   CDP-1,2-ditetradec-7-enoylglycerol + Glycerol 3-phosphate => CMP + proton + Phosphatidylglycerophosphate (ditetradec-7-enoyl, n-C14:1)  (cytosol)
   Genes: g.208698.CDS.144

38. phosphatidylglycerol phosphate phosphatase (n-C14:1)
   Water + Phosphatidylglycerophosphate (ditetradec-7-enoyl, n-C14:1) => Phosphatidylglycerol (ditetradec-7-enoyl, n-C14:1) + hydrogenphosphate  (cytosol)
   Genes: g.208698.CDS.1332

39. Lysophospholipase L1 (2-acylglycerophosphotidate, n-C14:1)
   1-tetradec-7-enoyl-sn-glycerol 3-phosphate + Water => Glycerol 3-phosphate + proton + tetradecenoate (n-C14:1)  (cytosol)
   Genes: g.208698.CDS.1219 or g.208698.CDS.1583

40. glycerol-3-phosphate acyltransferase (C16:0), EC 2.3.1.15
   Glycerol 3-phosphate + Palmitoyl-ACP (n-C16:0ACP) => 1-hexadecanoyl-sn-glycerol 3-phosphate + acyl carrier protein  (cytosol)
   Genes: (g.208698.CDS.2103 or g.208698.CDS.752) and g.208698.CDS.885

41. palmitoyl-1-acylglycerol-3-phosphate O-acyltransferase
   1-hexadecanoyl-sn-glycerol 3-phosphate + Palmitoyl-CoA (n-C16:0CoA) => Coenzyme A + 1,2-dihexadecanoyl-sn-glycerol 3-phosphate  (cytosol)
   Genes: g.208698.CDS.338 or g.208698.CDS.745

42. CDP-diacylglycerol synthetase (n-C16:0), EC 2.7.7.41
   CTP + proton + 1,2-dihexadecanoyl-sn-glycerol 3-phosphate => CDP-1,2-dihexadecanoylglycerol + Diphosphate  (cytosol)
   Genes: g.208698.CDS.89

43. Phosphatidylglycerol synthase (n-C16:0), EC 2.7.8.5
   CDP-1,2-dihexadecanoylglycerol + Glycerol 3-phosphate => CMP + proton + Phosphatidylglycerophosphate (dihexadecanoyl, n-C16:0)  (cytosol)
   Genes: g.208698.CDS.144

44. phosphatidylglycerol phosphate phosphatase (n-C16:0), EC 3.1.3.27
   Water + Phosphatidylglycerophosphate (dihexadecanoyl, n-C16:0) => Phosphatidylglycerol (dihexadecanoyl, n-C16:0) + hydrogenphosphate  (cytosol)
   Genes: g.208698.CDS.1332

45. 1-hexadecanoyl-sn-glycerol 3-phosphate O-acyltransferase (n-C16:0), EC 2.3.1.51
   1-hexadecanoyl-sn-glycerol 3-phosphate + Palmitoyl-ACP (n-C16:0ACP) => acyl carrier protein + 1,2-dihexadecanoyl-sn-glycerol 3-phosphate  (cytosol)
   Genes: g.208698.CDS.338 or g.208698.CDS.745

46. Lysophospholipase L1 (2-acylglycerophosphotidate, n-C16:0)
   1-hexadecanoyl-sn-glycerol 3-phosphate + Water => Glycerol 3-phosphate + proton + Hexadecanoate (n-C16:0)  (cytosol)
   Genes: g.208698.CDS.1219 or g.208698.CDS.1583

47. glycerol-3-phosphate acyltransferase (C16:1), EC 2.3.1.15
   Glycerol 3-phosphate + cis-hexadec-9-enoyl-[acyl-carrier protein] (n-C16:1) => 1-hexadec-9-enoyl-sn-glycerol 3-phosphate + acyl carrier protein  (cytosol)
   Genes: g.208698.CDS.885 and (g.208698.CDS.752 or g.208698.CDS.2103)

48. 1-hexadec-7-enoyl-sn-glycerol 3-phosphate O-acyltransferase (n-C16:1), EC 2.3.1.51
   1-hexadec-9-enoyl-sn-glycerol 3-phosphate + cis-hexadec-9-enoyl-[acyl-carrier protein] (n-C16:1) => acyl carrier protein + 1,2-dihexadec-9-enoyl-sn-glycerol 3-phosphate  (cytosol)
   Genes: g.208698.CDS.745 or g.208698.CDS.338

49. CDP-diacylglycerol synthetase (n-C16:1), EC 2.7.7.41
   CTP + proton + 1,2-dihexadec-9-enoyl-sn-glycerol 3-phosphate => CDP-1,2-dihexadec-9-enoylglycerol + Diphosphate  (cytosol)
   Genes: g.208698.CDS.89

50. Phosphatidylglycerol synthase (n-C16:1), EC 2.7.8.5
   CDP-1,2-dihexadec-9-enoylglycerol + Glycerol 3-phosphate => CMP + proton + Phosphatidylglycerophosphate (dihexadec-9-enoyl, n-C16:1)  (cytosol)
   Genes: g.208698.CDS.144

51. phosphatidylglycerol phosphate phosphatase (n-C16:1), EC 3.1.3.27
   Water + Phosphatidylglycerophosphate (dihexadec-9-enoyl, n-C16:1) => Phosphatidylglycerol (dihexadec-9-enoyl, n-C16:1) + hydrogenphosphate  (cytosol)
   Genes: g.208698.CDS.1332

52. Lysophospholipase L1 (2-acylglycerophosphotidate, n-C16:1)
   1-hexadec-9-enoyl-sn-glycerol 3-phosphate + Water => Glycerol 3-phosphate + proton + Hexadecenoate (n-C16:1)  (cytosol)
   Genes: g.208698.CDS.1219 or g.208698.CDS.1583

53. glycerol-3-phosphate acyltransferase (C18:0), EC 2.3.1.15
   Glycerol 3-phosphate + Octadecanoyl-ACP (n-C18:0ACP) => 1-octadecanoyl-sn-glycerol 3-phosphate + acyl carrier protein  (cytosol)
   Genes: g.208698.CDS.885 and (g.208698.CDS.2103 or g.208698.CDS.752)

54. 1-octadecanoyl-sn-glycerol 3-phosphate O-acyltransferase (n-C18:0), EC 2.3.1.51
   1-octadecanoyl-sn-glycerol 3-phosphate + Octadecanoyl-ACP (n-C18:0ACP) => acyl carrier protein + 1,2-dioctadecanoyl-sn-glycerol 3-phosphate  (cytosol)
   Genes: g.208698.CDS.338 or g.208698.CDS.745

55. Lysophospholipase L1 (2-acylglycerophosphotidate, n-C18:0)
   1-octadecanoyl-sn-glycerol 3-phosphate + Water => Glycerol 3-phosphate + proton + octadecanoate (n-C18:0)  (cytosol)
   Genes: g.208698.CDS.1219 or g.208698.CDS.1583

56. glycerol-3-phosphate acyltransferase (C18:1), EC 2.3.1.15
   Glycerol 3-phosphate + cis-octadec-11-enoyl-[acyl-carrier protein] (n-C18:1) => 1-octadec-11-enoyl-sn-glycerol 3-phosphate + acyl carrier protein  (cytosol)
   Genes: g.208698.CDS.885 and (g.208698.CDS.752 or g.208698.CDS.2103)

57. 1-octadec-7-enoyl-sn-glycerol 3-phosphate O-acyltransferase (n-C18:1), EC 2.3.1.51
   1-octadec-11-enoyl-sn-glycerol 3-phosphate + cis-octadec-11-enoyl-[acyl-carrier protein] (n-C18:1) => acyl carrier protein + 1,2-dioctadec-11-enoyl-sn-glycerol 3-phosphate  (cytosol)
   Genes: g.208698.CDS.745 or g.208698.CDS.338

58. CDP-diacylglycerol synthetase (n-C18:1), EC 2.7.7.41
   CTP + proton + 1,2-dioctadec-11-enoyl-sn-glycerol 3-phosphate => CDP-1,2-dioctadec-11-enoylglycerol + Diphosphate  (cytosol)
   Genes: g.208698.CDS.89

59. Phosphatidylglycerol synthase (n-C18:1), EC 2.7.8.5
   CDP-1,2-dioctadec-11-enoylglycerol + Glycerol 3-phosphate => CMP + proton + Phosphatidylglycerophosphate (dioctadec-11-enoyl, n-C18:1)  (cytosol)
   Genes: g.208698.CDS.144

60. phosphatidylglycerol phosphate phosphatase (n-C18:1), EC 3.1.3.27
   Water + Phosphatidylglycerophosphate (dioctadec-11-enoyl, n-C18:1) => Phosphatidylglycerol (dioctadec-11-enoyl, n-C18:1) + hydrogenphosphate  (cytosol)
   Genes: g.208698.CDS.1332

61. Lysophospholipase L1 (2-acylglycerophosphotidate, n-C18:1)
   1-octadec-11-enoyl-sn-glycerol 3-phosphate + Water => Glycerol 3-phosphate + proton + octadecenoate (n-C18:1)  (cytosol)
   Genes: g.208698.CDS.1219 or g.208698.CDS.1583

62. anteisopentadecanoyl-glycerol-3-phosphate O-acyltransferase
   fa4coa,Anteiso-C15:0 CoA Anteisopentadecanoyl-CoA + Glycerol 3-phosphate + proton => 1-anteisopentadecanoyl-sn-glycerol 3-phosphate (12-methyl-tetradecanoyl, anteiso-C15) + Coenzyme A  (cytosol)
   Genes: (g.208698.CDS.2103 or g.208698.CDS.752) and g.208698.CDS.885

63. anteisopentadecanoyl-1-acylglycerol-3-phosphate O-acyltransferase
   1-anteisopentadecanoyl-sn-glycerol 3-phosphate (12-methyl-tetradecanoyl, anteiso-C15) + fa4coa,Anteiso-C15:0 CoA Anteisopentadecanoyl-CoA => Coenzyme A + proton + 1,2-dianteisopentadecanoyl-sn-glycerol 3-phosphate (12-methyl-tetradecanoyl, anteiso-C15)  (cytosol)
   Genes: g.208698.CDS.745 or g.208698.CDS.338

64. anteisopentadecanoyl-phosphatidate cytidylyltransferase
   CTP + proton + 1,2-dianteisopentadecanoyl-sn-glycerol 3-phosphate (12-methyl-tetradecanoyl, anteiso-C15) => CDP-1,2-dianteisopentadecanoylglycerol (12-methyl-tetradecanoyl, anteiso-C15) + Diphosphate  (cytosol)
   Genes: g.208698.CDS.89

65. anteisopentadecanoyl-CDPdiacylglycerolsn-glycerol-3-phosphate 3-phosphatidyltransferase
   CDP-1,2-dianteisopentadecanoylglycerol (12-methyl-tetradecanoyl, anteiso-C15) + Glycerol 3-phosphate => CMP + proton + Phosphatidylglycerophosphate (12-methyl-tetradecanoyl, anteiso-C15)  (cytosol)
   Genes: g.208698.CDS.144

66. anteisopentadecanoyl-Phosphatidylglycerophosphate phosphohydrolase
   Water + Phosphatidylglycerophosphate (12-methyl-tetradecanoyl, anteiso-C15) => Phosphatidylglycerol (12-methyl-tetradecanoyl, anteiso-C15) + hydrogenphosphate  (cytosol)
   Genes: g.208698.CDS.1332

67. anteisoheptadecanoyl-glycerol-3-phosphate O-acyltransferase
   fa12coa,Anteiso-C17:0 CoA Anteisoheptadecanoyl-CoA + Glycerol 3-phosphate => 1-anteisoheptadecanoyl-sn-glycerol 3-phosphate (14-methyl-hexadecanoyl, anteiso-C17) + Coenzyme A  (cytosol)
   Genes: (g.208698.CDS.752 or g.208698.CDS.2103) and g.208698.CDS.885

68. anteisoheptadecanoyl-1-acylglycerol-3-phosphate O-acyltransferase
   1-anteisoheptadecanoyl-sn-glycerol 3-phosphate (14-methyl-hexadecanoyl, anteiso-C17) + fa12coa,Anteiso-C17:0 CoA Anteisoheptadecanoyl-CoA => Coenzyme A + 1,2-dianteisoheptadecanoyl-sn-glycerol 3-phosphate (14-methyl-hexadecanoyl, anteiso-C17)  (cytosol)
   Genes: g.208698.CDS.745 or g.208698.CDS.338

69. anteisoheptadecanoyl-phosphatidate cytidylyltransferase
   CTP + proton + 1,2-dianteisoheptadecanoyl-sn-glycerol 3-phosphate (14-methyl-hexadecanoyl, anteiso-C17) => CDP-1,2-dianteisoheptadecanoylglycerol (14-methyl-hexadecanoyl, anteiso-C17) + Diphosphate  (cytosol)
   Genes: g.208698.CDS.89

70. anteisoheptadecanoyl-CDPdiacylglycerolsn-glycerol-3-phosphate 3-phosphatidyltransferase
   CDP-1,2-dianteisoheptadecanoylglycerol (14-methyl-hexadecanoyl, anteiso-C17) + Glycerol 3-phosphate => CMP + proton + Phosphatidylglycerophosphate (14-methyl-hexadecanoyl, anteiso-C17)  (cytosol)
   Genes: g.208698.CDS.144

71. anteisoheptadecanoyl-Phosphatidylglycerophosphate phosphohydrolase
   Water + Phosphatidylglycerophosphate (14-methyl-hexadecanoyl, anteiso-C17) => Phosphatidylglycerol (14-methyl-hexadecanoyl, anteiso-C17) + hydrogenphosphate  (cytosol)
   Genes: g.208698.CDS.1332

72. anteisoheptadecanoyl-CDPdiacylglycerol-serine O-phosphatidyltransferase
   CDP-1,2-dianteisoheptadecanoylglycerol (14-methyl-hexadecanoyl, anteiso-C17) + L-serine => CMP + proton + Phosphatidylserine (14-methyl-hexadecanoyl, anteiso-C17)  (cytosol)
   Genes: unknown gene

73. anteisoheptadecanoyl-phosphatidylserine decarboxylase
   proton + Phosphatidylserine (14-methyl-hexadecanoyl, anteiso-C17) => carbon dioxide + Phosphatidylethanolamine (14-methyl-hexadecanoyl, anteiso-C17)  (cytosol)
   Genes: unknown gene

74. anteisoheptadecanoyl-phosphatidic acid phosphatase
   Water + 1,2-dianteisoheptadecanoyl-sn-glycerol 3-phosphate (14-methyl-hexadecanoyl, anteiso-C17) => 1,2-Dianteisoheptadecanoyl-sn-glycerol + hydrogenphosphate  (cytosol)

75. anteisoheptadecanoyl-UDP-glucosyltransferase (monoglucosyl)
   1,2-Dianteisoheptadecanoyl-sn-glycerol + UDPglucose <=> proton + Monoglucosyl-1,2 dianteisoheptadecanoylglycerol + UDP  (cytosol)
   Genes: unknown gene

76. anteisoheptadecanoyl-UDP-glucosyltransferase (diglucosyl)
   Monoglucosyl-1,2 dianteisoheptadecanoylglycerol + UDPglucose <=> Diglucosyl-1,2 dianteisoheptadecanoylglycerol + proton + UDP  (cytosol)
   Genes: unknown gene

77. isotetradecanoyl-glycerol-3-phosphate O-acyltransferase
   Glycerol 3-phosphate + proton + fa1coa,Iso-C14:0 CoA Isotetradecanoyl-CoA => 1-isotetradecanoyl-sn-glycerol 3-phosphate (12-methyl-tridecanoyl, iso-C14) + Coenzyme A  (cytosol)
   Genes: (g.208698.CDS.2103 or g.208698.CDS.752) and g.208698.CDS.885

78. isotetradecanoyl-1-acylglycerol-3-phosphate O-acyltransferase
   1-isotetradecanoyl-sn-glycerol 3-phosphate (12-methyl-tridecanoyl, iso-C14) + fa1coa,Iso-C14:0 CoA Isotetradecanoyl-CoA => Coenzyme A + proton + 1,2-diisotetradecanoyl-sn-glycerol 3-phosphate (12-methyl-tridecanoyl, iso-C14)  (cytosol)
   Genes: g.208698.CDS.338 or g.208698.CDS.745

79. isotetradecanoyl-phosphatidate cytidylyltransferase
   CTP + proton + 1,2-diisotetradecanoyl-sn-glycerol 3-phosphate (12-methyl-tridecanoyl, iso-C14) => CDP-1,2-diisotetradecanoylglycerol (12-methyl-tridecanoyl, iso-C14) + Diphosphate  (cytosol)
   Genes: g.208698.CDS.89

80. isotetradecanoyl-CDPdiacylglycerolsn-glycerol-3-phosphate 3-phosphatidyltransferase
   CDP-1,2-diisotetradecanoylglycerol (12-methyl-tridecanoyl, iso-C14) + Glycerol 3-phosphate => CMP + proton + Phosphatidylglycerophosphate (12-methyltridecanoyl, iso-C14)  (cytosol)
   Genes: g.208698.CDS.144

81. isotetradecanoyl-Phosphatidylglycerophosphate phosphohydrolase
   Water + Phosphatidylglycerophosphate (12-methyltridecanoyl, iso-C14) => Phosphatidylglycerol (12-methyltridecanoyl, iso-C14) + hydrogenphosphate  (cytosol)
   Genes: g.208698.CDS.1332

82. isopentadecanoyl-glycerol-3-phosphate O-acyltransferase
   Glycerol 3-phosphate + proton + fa3coa,Iso-C15:0 CoA Isopentadecanoyl-CoA => 1-isopentadecanoyl-sn-glycerol 3-phosphate (13-methyl-tetradecanoyl, iso-C15) + Coenzyme A  (cytosol)
   Genes: g.208698.CDS.885 and (g.208698.CDS.752 or g.208698.CDS.2103)

83. isopentadecanoyl-1-acylglycerol-3-phosphate O-acyltransferase
   1-isopentadecanoyl-sn-glycerol 3-phosphate (13-methyl-tetradecanoyl, iso-C15) + fa3coa,Iso-C15:0 CoA Isopentadecanoyl-CoA => Coenzyme A + proton + 1,2-diisopentadecanoyl-sn-glycerol 3-phosphate (13-methyl-tetradecanoyl, iso-C15)  (cytosol)
   Genes: g.208698.CDS.745 or g.208698.CDS.338

84. isopentadecanoyl-phosphatidate cytidylyltransferase
   CTP + proton + 1,2-diisopentadecanoyl-sn-glycerol 3-phosphate (13-methyl-tetradecanoyl, iso-C15) => CDP-1,2-diisopentadecanoylglycerol (13-methyl-tetradecanoyl, iso-C15) + Diphosphate  (cytosol)
   Genes: g.208698.CDS.89

85. isopentadecanoyl-CDPdiacylglycerolsn-glycerol-3-phosphate 3-phosphatidyltransferase
   CDP-1,2-diisopentadecanoylglycerol (13-methyl-tetradecanoyl, iso-C15) + Glycerol 3-phosphate => CMP + proton + Phosphatidylglycerophosphate (13-methyltetradecanoyl, iso-C15)  (cytosol)
   Genes: g.208698.CDS.144

86. isopentadecanoyl-Phosphatidylglycerophosphate phosphohydrolase
   Water + Phosphatidylglycerophosphate (13-methyltetradecanoyl, iso-C15) => Phosphatidylglycerol (13-methyltetradecanoyl, iso-C15) + hydrogenphosphate  (cytosol)
   Genes: g.208698.CDS.1332

87. isohexadecanoyl-glycerol-3-phosphate O-acyltransferase
   Glycerol 3-phosphate + proton + fa6coa,Iso-C16:0 CoA Isohexadecanoyl-CoA => 1-isohexadecanoyl-sn-glycerol 3-phosphate (14-methyl-pentadecanoyl, iso-C16) + Coenzyme A  (cytosol)
   Genes: g.208698.CDS.885 and (g.208698.CDS.2103 or g.208698.CDS.752)

88. isohexadecanoyl-1-acylglycerol-3-phosphate O-acyltransferase
   1-isohexadecanoyl-sn-glycerol 3-phosphate (14-methyl-pentadecanoyl, iso-C16) + fa6coa,Iso-C16:0 CoA Isohexadecanoyl-CoA => Coenzyme A + proton + 1,2-diisohexadecanoyl-sn-glycerol 3-phosphate (14-methyl-pentadecanoyl, iso-C16)  (cytosol)
   Genes: g.208698.CDS.338 or g.208698.CDS.745

89. isohexadecanoyl-phosphatidate cytidylyltransferase
   CTP + proton + 1,2-diisohexadecanoyl-sn-glycerol 3-phosphate (14-methyl-pentadecanoyl, iso-C16) => CDP-1,2-diisohexadecanoylglycerol (14-methyl-pentadecanoyl, iso-C16) + Diphosphate  (cytosol)
   Genes: g.208698.CDS.89

90. isohexadecanoyl-CDPdiacylglycerolsn-glycerol-3-phosphate 3-phosphatidyltransferase
   CDP-1,2-diisohexadecanoylglycerol (14-methyl-pentadecanoyl, iso-C16) + Glycerol 3-phosphate => CMP + proton + Phosphatidylglycerophosphate (14-methylpentadecanoyl, iso-C16)  (cytosol)
   Genes: g.208698.CDS.144

91. isohexadecanoyl-Phosphatidylglycerophosphate phosphohydrolase
   Water + Phosphatidylglycerophosphate (14-methylpentadecanoyl, iso-C16) => Phosphatidylglycerol (14-methylpentadecanoyl, iso-C16) + hydrogenphosphate  (cytosol)
   Genes: g.208698.CDS.1332

92. isoheptadecanoyl-glycerol-3-phosphate O-acyltransferase
   Glycerol 3-phosphate + fa11coa, Iso-C17:0 CoA Isoheptadecanoyl-CoA => 1-isoheptadecanoyl-sn-glycerol 3-phosphate (15-methyl-hexadecanoyl, iso-C17) + Coenzyme A  (cytosol)
   Genes: (g.208698.CDS.752 or g.208698.CDS.2103) and g.208698.CDS.885

93. isoheptadecanoyl-1-acylglycerol-3-phosphate O-acyltransferase
   1-isoheptadecanoyl-sn-glycerol 3-phosphate (15-methyl-hexadecanoyl, iso-C17) + fa11coa, Iso-C17:0 CoA Isoheptadecanoyl-CoA => Coenzyme A + 1,2-diisoheptadecanoyl-sn-glycerol 3-phosphate (15-methyl-hexadecanoyl, iso-C17)  (cytosol)
   Genes: g.208698.CDS.338 or g.208698.CDS.745

94. isoheptadecanoyl-phosphatidate cytidylyltransferase
   CTP + proton + 1,2-diisoheptadecanoyl-sn-glycerol 3-phosphate (15-methyl-hexadecanoyl, iso-C17) => CDP-1,2-diisoheptadecanoylglycerol (15-methyl-hexadecanoyl, iso-C17) + Diphosphate  (cytosol)
   Genes: g.208698.CDS.89

95. isoheptadecanoyl-CDPdiacylglycerolsn-glycerol-3-phosphate 3-phosphatidyltransferase
   CDP-1,2-diisoheptadecanoylglycerol (15-methyl-hexadecanoyl, iso-C17) + Glycerol 3-phosphate => CMP + proton + Phosphatidylglycerophosphate (15-methyl-hexadecanoyl, iso-C17)  (cytosol)
   Genes: g.208698.CDS.144

96. isoheptadecanoyl-Phosphatidylglycerophosphate phosphohydrolase
   Water + Phosphatidylglycerophosphate (15-methyl-hexadecanoyl, iso-C17) => Phosphatidylglycerol (15-methyl-hexadecanoyl, iso-C17) + hydrogenphosphate  (cytosol)
   Genes: g.208698.CDS.1332

97. isoheptadecanoyl-CDPdiacylglycerol-serine O-phosphatidyltransferase
   CDP-1,2-diisoheptadecanoylglycerol (15-methyl-hexadecanoyl, iso-C17) + L-serine => CMP + proton + Phosphatidylserine (15-methyl-hexadecanoyl, iso-C17)  (cytosol)
   Genes: unknown gene

98. isoheptadecanoyl-phosphatidylserine decarboxylase
   proton + Phosphatidylserine (15-methyl-hexadecanoyl, iso-C17) => carbon dioxide + Phosphatidylethanolamine (15-methyl-hexadecanoyl, iso-C17)  (cytosol)
   Genes: unknown gene

99. isoheptadecanoyl-phosphatidic acid phosphatase
   Water + 1,2-diisoheptadecanoyl-sn-glycerol 3-phosphate (15-methyl-hexadecanoyl, iso-C17) => 1,2-Diisoheptadecanoyl-sn-glycerol + hydrogenphosphate  (cytosol)
   Genes: unknown gene

100. glycerol-3-phosphate cytidylyltransferase, EC 2.7.7.39
   CTP + Glycerol 3-phosphate + proton => CDPglycerol + Diphosphate  (cytosol)
   Genes: g.208698.CDS.1037 or g.208698.CDS.1122 or g.208698.CDS.1790

101. Glycerol-3-Phosphate Dehydrogenase (NAD), EC 1.1.1.8, 1.1.1.94
   Glycerol 3-phosphate + Nicotinamide adenine dinucleotide <=> Dihydroxyacetone phosphate + proton + Nicotinamide adenine dinucleotide - reduced  (cytosol)
   Genes: g.208698.CDS.867 or g.208698.CDS.867

102. glycerol-3-phosphate dehydrogenase (NADP), EC 1.1.1.94
   Glycerol 3-phosphate + Nicotinamide adenine dinucleotide phosphate <=> Dihydroxyacetone phosphate + proton + Nicotinamide adenine dinucleotide phosphate - reduced  (cytosol)
   Genes: g.208698.CDS.867 or g.208698.CDS.867

103. glycerol 3 phosphate dehydrogenase FAD irreversible
   Flavin adenine dinucleotide oxidized + Glycerol 3-phosphate => Dihydroxyacetone phosphate + Flavin adenine dinucleotide reduced  (cytosol)
   Genes: g.208698.CDS.1588

104. Phosphatidylserine syntase (n-C18:0), EC 2.7.8.8
   CDP-1,2-dioctadecanoylglycerol + L-serine => CMP + proton + phosphatidylserine (dioctadecanoyl, n-C18:0)  (cytosol)
   Genes: unknown gene

105. Phosphatidylserine decarboxylase (n-C18:0), EC 4.1.1.65
   proton + phosphatidylserine (dioctadecanoyl, n-C18:0) => carbon dioxide + phosphatidylethanolamine (dioctadecanoyl, n-C18:0)  (cytosol)
   Genes: unknown gene

106. Glycerophosphodiester Phosphodiesterase (Glycerophosphocholine), EC 3.1.4.2, 3.1.4.46
   sn-Glycero-3-phosphocholine + Water => Choline + Glycerol 3-phosphate + proton  (cytosol)
   Genes: g.208698.CDS.1559 or g.208698.CDS.764

107. Lysophospholipase L1 (2-acylglycerophosphoethanolamine, n-C12:0)
   1-Acyl-sn-glycero-3-phosphoethanolamine (n-C12:0) + Water => laurate + sn-Glycero-3-phosphoethanolamine + proton  (cytosol)
   Genes: g.208698.CDS.1219 or g.208698.CDS.1583

108. Glycerophosphodiester phosphodiesterase (Glycerophosphoethanolamine), EC 3.1.4.2, 3.1.4.46
   sn-Glycero-3-phosphoethanolamine + Water => Ethanolamine + Glycerol 3-phosphate + proton  (cytosol)
   Genes: g.208698.CDS.764 or g.208698.CDS.1559

109. Lysophospholipase L1 (2-acylglycerophosphoethanolamine, n-C14:0)
   1-Acyl-sn-glycero-3-phosphoethanolamine (n-C14:0) + Water => sn-Glycero-3-phosphoethanolamine + proton + tetradecanoate (n-C14:0)  (cytosol)
   Genes: g.208698.CDS.1219 or g.208698.CDS.1583

110. Lysophospholipase L1 (2-acylglycerophosphoethanolamine, n-C14:1)
   1-Acyl-sn-glycero-3-phosphoethanolamine (n-C14:1) + Water => sn-Glycero-3-phosphoethanolamine + proton + tetradecenoate (n-C14:1)  (cytosol)
   Genes: g.208698.CDS.1219 or g.208698.CDS.1583

111. Lysophospholipase L1 (2-acylglycerophosphoethanolamine, n-C16:0)
   1-Acyl-sn-glycero-3-phosphoethanolamine (n-C16:0) + Water => sn-Glycero-3-phosphoethanolamine + proton + Hexadecanoate (n-C16:0)  (cytosol)
   Genes: g.208698.CDS.1219 or g.208698.CDS.1583

112. Lysophospholipase L1 (2-acylglycerophosphoethanolamine, n-C16:1)
   1-Acyl-sn-glycero-3-phosphoethanolamine (n-C16:1) + Water => sn-Glycero-3-phosphoethanolamine + proton + Hexadecenoate (n-C16:1)  (cytosol)
   Genes: g.208698.CDS.1219 or g.208698.CDS.1583

113. Lysophospholipase L1 (2-acylglycerophosphoethanolamine, n-C18:0)
   1-Acyl-sn-glycero-3-phosphoethanolamine (n-C18:0) + Water => sn-Glycero-3-phosphoethanolamine + proton + octadecanoate (n-C18:0)  (cytosol)
   Genes: g.208698.CDS.1219 or g.208698.CDS.1583

114. Lysophospholipase L1 (2-acylglycerophosphoethanolamine, n-C18:1)
   1-Acyl-sn-glycero-3-phosphoethanolamine (n-C18:1) + Water => sn-Glycero-3-phosphoethanolamine + proton + octadecenoate (n-C18:1)  (cytosol)
   Genes: g.208698.CDS.1219 or g.208698.CDS.1583

115. Lysophospholipase L1 (2-acylglycerophosphoglycerol, n-C12:0)
   1-Acyl-sn-glycero-3-phosphoglycerol (n-C12:0) + Water => laurate + Glycerophosphoglycerol + proton  (cytosol)
   Genes: g.208698.CDS.1219 or g.208698.CDS.1583

116. Glycerophosphodiester phosphodiesterase (Glycerophosphoglycerol), EC 3.1.4.46
   Glycerophosphoglycerol + Water => Glycerol 3-phosphate + Glycerol + proton  (cytosol)
   Genes: g.208698.CDS.1559 or g.208698.CDS.764

117. Lysophospholipase L1 (2-acylglycerophosphoglycerol, n-C14:0)
   1-Acyl-sn-glycero-3-phosphoglycerol (n-C14:0) + Water => Glycerophosphoglycerol + proton + tetradecanoate (n-C14:0)  (cytosol)
   Genes: g.208698.CDS.1219 or g.208698.CDS.1583

118. Lysophospholipase L1 (2-acylglycerophosphoglycerol, n-C14:1)
   1-Acyl-sn-glycero-3-phosphoglycerol (n-C14:1) + Water => Glycerophosphoglycerol + proton + tetradecenoate (n-C14:1)  (cytosol)
   Genes: g.208698.CDS.1219 or g.208698.CDS.1583

119. Lysophospholipase L1 (2-acylglycerophosphoglycerol, n-C16:0)
   1-Acyl-sn-glycero-3-phosphoglycerol (n-C16:0) + Water => Glycerophosphoglycerol + proton + Hexadecanoate (n-C16:0)  (cytosol)
   Genes: g.208698.CDS.1219 or g.208698.CDS.1583

120. Lysophospholipase L1 (2-acylglycerophosphoglycerol, n-C16:1)
   1-Acyl-sn-glycero-3-phosphoglycerol (n-C16:1) + Water => Glycerophosphoglycerol + proton + Hexadecenoate (n-C16:1)  (cytosol)
   Genes: g.208698.CDS.1219 or g.208698.CDS.1583

121. Lysophospholipase L1 (2-acylglycerophosphoglycerol, n-C18:0)
   1-Acyl-sn-glycero-3-phosphoglycerol (n-C18:0) + Water => Glycerophosphoglycerol + proton + octadecanoate (n-C18:0)  (cytosol)
   Genes: g.208698.CDS.1219 or g.208698.CDS.1583

122. Lysophospholipase L1 (2-acylglycerophosphoglycerol, n-C18:1)
   1-Acyl-sn-glycero-3-phosphoglycerol (n-C18:1) + Water => Glycerophosphoglycerol + proton + octadecenoate (n-C18:1)  (cytosol)
   Genes: g.208698.CDS.1219 or g.208698.CDS.1583

123. Lysophospholipase L2 (2-acylglycerophosphotidate, n-C12:0), EC 3.1.1.5
   2-dodecanoyl-sn-glycerol 3-phosphate + Water => laurate + Glycerol 3-phosphate + 2 proton  (cytosol)
   Genes: g.208698.CDS.1219 or g.208698.CDS.1583

124. Lysophospholipase L2 (2-acylglycerophosphotidate, n-C14:0), EC 3.1.1.5
   2-tetradecanoyl-sn-glycerol 3-phosphate + Water => Glycerol 3-phosphate + 2 proton + tetradecanoate (n-C14:0)  (cytosol)
   Genes: g.208698.CDS.1219 or g.208698.CDS.1583

125. Lysophospholipase L2 (2-acylglycerophosphotidate, n-C14:1), EC 3.1.1.5
   2-tetradec-7-enoyl-sn-glycerol 3-phosphate + Water => Glycerol 3-phosphate + 2 proton + tetradecenoate (n-C14:1)  (cytosol)
   Genes: g.208698.CDS.1219 or g.208698.CDS.1583

126. Lysophospholipase L2 (2-acylglycerophosphotidate, n-C16:0), EC 3.1.1.5
   2-hexadecanoyl-sn-glycerol 3-phosphate + Water => Glycerol 3-phosphate + 2 proton + Hexadecanoate (n-C16:0)  (cytosol)
   Genes: g.208698.CDS.1219 or g.208698.CDS.1583

127. Lysophospholipase L2 (2-acylglycerophosphotidate, n-C16:1)
   2-hexadec-9-enoyl-sn-glycerol 3-phosphate + Water => Glycerol 3-phosphate + 2 proton + Hexadecenoate (n-C16:1)  (cytosol)
   Genes: g.208698.CDS.1219 or g.208698.CDS.1583

128. Lysophospholipase L2 (2-acylglycerophosphotidate, n-C18:0), EC 3.1.1.5
   2-octadecanoyl-sn-glycerol 3-phosphate + Water => Glycerol 3-phosphate + 2 proton + octadecanoate (n-C18:0)  (cytosol)
   Genes: g.208698.CDS.1219 or g.208698.CDS.1583

129. Lysophospholipase L2 (2-acylglycerophosphotidate, n-C18:1)
   2-octadec-11-enoyl-sn-glycerol 3-phosphate + Water => Glycerol 3-phosphate + 2 proton + octadecenoate (n-C18:1)  (cytosol)
   Genes: g.208698.CDS.1219 or g.208698.CDS.1583

130. Lysophospholipase L2 (2-acylglycerophosphoethanolamine, n-C12:0)
   2-Acyl-sn-glycero-3-phosphoethanolamine (n-C12:0) + Water => laurate + sn-Glycero-3-phosphoethanolamine + proton  (cytosol)
   Genes: g.208698.CDS.1219 or g.208698.CDS.1583

131. Lysophospholipase L2 (2-acylglycerophosphoethanolamine, n-C14:0)
   2-Acyl-sn-glycero-3-phosphoethanolamine (n-C14:0) + Water => sn-Glycero-3-phosphoethanolamine + proton + tetradecanoate (n-C14:0)  (cytosol)
   Genes: g.208698.CDS.1219 or g.208698.CDS.1583

132. Lysophospholipase L2 (2-acylglycerophosphoethanolamine, n-C14:1)
   2-Acyl-sn-glycero-3-phosphoethanolamine (n-C14:1) + Water => sn-Glycero-3-phosphoethanolamine + proton + tetradecenoate (n-C14:1)  (cytosol)
   Genes: g.208698.CDS.1219 or g.208698.CDS.1583

133. Lysophospholipase L2 (2-acylglycerophosphoethanolamine, n-C16:0), EC 3.1.1.5
   2-Acyl-sn-glycero-3-phosphoethanolamine (n-C16:0) + Water => sn-Glycero-3-phosphoethanolamine + proton + Hexadecanoate (n-C16:0)  (cytosol)
   Genes: g.208698.CDS.1219 or g.208698.CDS.1583

134. Lysophospholipase L2 (2-acylglycerophosphoethanolamine, n-C16:1)
   2-Acyl-sn-glycero-3-phosphoethanolamine (n-C16:1) + Water => sn-Glycero-3-phosphoethanolamine + proton + Hexadecenoate (n-C16:1)  (cytosol)
   Genes: g.208698.CDS.1219 or g.208698.CDS.1583

135. Lysophospholipase L2 (2-acylglycerophosphoethanolamine, n-C18:0), EC 3.1.1.5
   2-Acyl-sn-glycero-3-phosphoethanolamine (n-C18:0) + Water => sn-Glycero-3-phosphoethanolamine + proton + octadecanoate (n-C18:0)  (cytosol)
   Genes: g.208698.CDS.1219 or g.208698.CDS.1583

136. Lysophospholipase L2 (2-acylglycerophosphoethanolamine, n-C18:1)
   2-Acyl-sn-glycero-3-phosphoethanolamine (n-C18:1) + Water => sn-Glycero-3-phosphoethanolamine + proton + octadecenoate (n-C18:1)  (cytosol)
   Genes: g.208698.CDS.1219 or g.208698.CDS.1583

137. Lysophospholipase L2 (2-acylglycerophosphoglycerol, n-C12:0)
   2-Acyl-sn-glycero-3-phosphoglycerol (n-C12:0) + Water => laurate + Glycerophosphoglycerol + proton  (cytosol)
   Genes: g.208698.CDS.1219 or g.208698.CDS.1583

138. Lysophospholipase L2 (2-acylglycerophosphoglycerol, n-C14:0)
   2-Acyl-sn-glycero-3-phosphoglycerol (n-C14:0) + Water => Glycerophosphoglycerol + proton + tetradecanoate (n-C14:0)  (cytosol)
   Genes: g.208698.CDS.1219 or g.208698.CDS.1583

139. Lysophospholipase L2 (2-acylglycerophosphoglycerol, n-C14:1)
   2-Acyl-sn-glycero-3-phosphoglycerol (n-C14:1) + Water => Glycerophosphoglycerol + proton + tetradecenoate (n-C14:1)  (cytosol)
   Genes: g.208698.CDS.1219 or g.208698.CDS.1583

140. Lysophospholipase L2 (2-acylglycerophosphoglycerol, n-C16:0)
   2-Acyl-sn-glycero-3-phosphoglycerol (n-C16:0) + Water => Glycerophosphoglycerol + proton + Hexadecanoate (n-C16:0)  (cytosol)
   Genes: g.208698.CDS.1219 or g.208698.CDS.1583

141. Lysophospholipase L2 (2-acylglycerophosphoglycerol, n-C16:1)
   2-Acyl-sn-glycero-3-phosphoglycerol (n-C16:1) + Water => Glycerophosphoglycerol + proton + Hexadecenoate (n-C16:1)  (cytosol)
   Genes: g.208698.CDS.1219 or g.208698.CDS.1583

142. Lysophospholipase L2 (2-acylglycerophosphoglycerol, n-C18:0)
   2-Acyl-sn-glycero-3-phosphoglycerol (n-C18:0) + Water => Glycerophosphoglycerol + proton + octadecanoate (n-C18:0)  (cytosol)
   Genes: g.208698.CDS.1219 or g.208698.CDS.1583

143. Lysophospholipase L2 (2-acylglycerophosphoglycerol, n-C18:1)
   2-Acyl-sn-glycero-3-phosphoglycerol (n-C18:1) + Water => Glycerophosphoglycerol + proton + octadecenoate (n-C18:1)  (cytosol)
   Genes: g.208698.CDS.1219 or g.208698.CDS.1583

Genes: g.208698.CDS.1635, g.208698.CDS.338, g.208698.CDS.745, g.208698.CDS.89, g.208698.CDS.885, g.208698.CDS.2103, g.208698.CDS.752, g.208698.CDS.1037, g.208698.CDS.1122, g.208698.CDS.1790, g.208698.CDS.867, g.208698.CDS.1588, g.208698.CDS.1388, g.208698.CDS.1559, g.208698.CDS.764, g.208698.CDS.1219, g.208698.CDS.1583, g.208698.CDS.1332, g.208698.CDS.144